One subsystem of R_intestinalis_L182 (cumbof/muODE), a genome-scale metabolic model of an organism or community that the file does not name: 3 reactions and 2 genes.

1. 3-aminopropanal:NAD+ oxidoreductase, EC 1.2.1.3
   2 H+ + NADH + beta-Alanine ⇌ H2O + NAD + 3-Aminopropanal  (cytosol)
   Genes: LR027880_1_784
   KEGG R00904; MetaNetX MNXR95748

2. 4-aminobutanal:NAD+ 1-oxidoreductase, EC 1.2.1.3
   H2O + NAD + 4-Aminobutanal → 2 H+ + NADH + GABA  (cytosol)
   Genes: LR027880_1_784
   KEGG R02549; MetaNetX MNXR95191

3. rxn05118, EC 2.6.1.82
   4-Aminobutanal ⇌ H2O + 1-Pyrroline  (cytosol)
   Genes: LR027880_1_2772
   KEGG R07408; MetaNetX MNXR103470

Subsystem: putrescine degradation IV